AlgaGEM (anvasquezre/cobrapy_pipeline): Glycosaminoglycan degradation
Organism: an organism or community that the file does not name
3 reactions and 2 genes.

- G13032 + H2O_c => G06780 + D-Galactose in the cytosol. CHLREDRAFT_118013 hypothetical protein  [SP:A8IZ85_CHLRE], encoded by CHLREDRAFT_118013.
- G06780 + H2O_c => G13033 + Sulfate_c in the cytosol. CHLREDRAFT_205499 arylsulfatase-like protein  [SP:A8IB85_CHLRE], encoded by CHLREDRAFT_205499.
- G09660 + H2O_c => G02632 + Sulfate_c in the cytosol. CHLREDRAFT_205499 arylsulfatase-like protein  [SP:A8IB85_CHLRE], encoded by CHLREDRAFT_205499.